Path2Models BMID000000142255: Fructose and mannose metabolism
Organism: Helicobacter pylori (strain Cuz20)
10 reactions and 7 genes.
The model assigns no subsystems; reactions are grouped by the KEGG pathway of their KEGG reaction, so a group may be only a fragment of its pathway. Arrows are two-way because the pipeline did not curate directions.

reaction | equation | compartment | EC | gene rule | PMID
MNXR2184_i: D-fructose-1,6-bisphosphate D-glyceraldehyde-3-phosphate-lyase (glycerone-phosphate-forming) | D-fructofuranose 1,6-bisphosphate(4-) ⇌ D-glyceraldehyde 3-phosphate + glycerone phosphate | intracellular | 4.1.2.13 | HPCU_00840 | -
MNXR5115_i: D-glyceraldehyde-3-phosphate aldose-ketose-isomerase | glycerone phosphate ⇌ D-glyceraldehyde 3-phosphate | intracellular | 5.3.1.1 | HPCU_00940 | -
MNXR2185_i: D-Fructose 1-phosphate D-glyceraldehyde-3-phosphate-lyase | D-glyceraldehyde + glycerone phosphate ⇌ D-fructofuranose 1-phosphate(2-) | intracellular | 4.1.2.13 | HPCU_00840 | -
MNXR2194_i: L-Fuculose-1-phosphate lactaldehyde-lyase | (S)-lactaldehyde + glycerone phosphate ⇌ L-fuculose 1-phosphate(2-) | intracellular | 4.1.2.17 | HPCU_00530 | -
MNXR39683_i: D-Fructose-1,6-bisphosphate 1-phosphohydrolase | H2O + D-fructofuranose 1,6-bisphosphate(4-) ⇌ beta-D-fructofuranose 6-phosphate(2-) + phosphate | intracellular | 3.1.3.11 | HPCU_07825 | -
MNXR39694_i: ATP:D-fructose-6-phosphate 1-phosphotransferase | H(+) + D-fructofuranose 1,6-bisphosphate(4-) + ADP ⇌ ATP + beta-D-fructofuranose 6-phosphate(2-) | intracellular | 2.7.1.11 | HPCU_07825 | -
MNXR39690_i: diphosphate:D-fructose-6-phosphate 1-phosphotransferase | H(+) + D-fructofuranose 1,6-bisphosphate(4-) + phosphate ⇌ diphosphate(3-) + beta-D-fructofuranose 6-phosphate(2-) | intracellular | 2.7.1.90 | HPCU_07825 | -
MNXR4351_i: D-mannose 6-phosphate 1,6-phosphomutase | alpha-D-mannose 1-phosphate(2-) ⇌ D-mannopyranose 6-phosphate(2-) | intracellular | 5.4.2.8 | HPCU_06515 | -
MNXR2597_i: GDP-L-fucose:NADP+ 4-oxidoreductase (3,5-epimerizing) | H(+) + GDP-4-dehydro-6-deoxy-alpha-D-mannose(2-) + NADPH ⇌ GDP-beta-L-fucose(2-) + NADP(+) | intracellular | 1.1.1.271 | HPCU_00200 | -
MNXR2783_i: GDP-mannose 4,6-hydro-lyase (GDP-4-dehydro-6-deoxy-D-mannose-forming) | H2O + GDP-4-dehydro-6-deoxy-alpha-D-mannose(2-) ⇌ GDP-alpha-D-mannose | intracellular | 4.2.1.47 | HPCU_00195 | -